# De Novo Triacylglycerol Biosynthesis TG(i-22:0/i-22:0/i-13:0) (SMP0104363, PW105403)

Organism: Mus musculus
Category: Metabolite Pathway / Metabolic
Propagated by homology from SMP0042410

## Description
A triglyceride (TG, triacylglycerol, TAG, or triacylglyceride) is an ester derived from glycerol and three fatty acids. Triglycerides are the main constituents of body fat in humans and other animals, as well as vegetable fat. They are also present in the blood to enable the bidirectional transference of adipose fat and blood glucose from the liver, and are a major component of human skin oils (Wikipedia). De novo biosynthesis of triglycerides is also known as the phosphatidic acid pathway, and it is mainly associated with the liver and adipose tissue. All membrane-localized enzymes are coloured dark green in the image. First, dihydroxyacetone phosphate (or glycerone phosphate) from glycolysis is used by the cytosolic enzyme glycerol-3-phosphate dehydrogenase [NAD(+)] to synthesize sn-glycerol 3-phosphate. Second, the mitochondrial outer membrane enzyme glycerol-3-phosphate acyltransferase esterifies an acyl-group to the sn-1 position of sn-glycerol 3-phosphate to form 1-acyl-sn-glycerol 3-phosphate (lysophosphatidic acid or LPA). The next three steps are localized to the endoplasmic reticulum membrane. The enzyme 1-acyl-sn-glycerol-3-phosphate acyltransferase converts LPA into phosphatidic acid (1,2-diacyl-sn-glycerol 3-phosphate) by esterifying an acyl-group to the sn-2 position of the glycerol backbone. Next, magnesium-dependent phosphatidate phosphatase catalyzes the conversion of phosphatidic acid into diacylglycerol. Last, the enzyme diacylglycerol O-acyltransferase synthesizes triacylglycerol from diacylglycerol and a fatty acyl-CoA.

## Proteins
Diacylglycerol O-acyltransferase 1 (Dgat1, Q9Z2A7); Glycerol-3-phosphate acyltransferase 1, mitochondrial (Gpam, Q61586); Phosphatidate phosphatase LPIN1 (Lpin1, Q91ZP3); 1-acyl-sn-glycerol-3-phosphate acyltransferase beta (Agpat2, Q8K3K7); Glycerol-3-phosphate dehydrogenase [NAD(+)], cytoplasmic (Gpd1, P13707)

## Metabolites
Coenzyme A; DG(i-22:0/i-22:0/0:0); Dihydroxyacetone phosphate; Glycerol 3-phosphate; Hydrogen Ion; Isodocosanoyl-CoA; Isotridecanoyl-CoA; LPA(i-22:0/0:0); NAD; NADH; PA(i-22:0/i-22:0); Phosphate; TG(i-22:0/i-22:0/i-13:0); Water

## Reactions and transport
1. NADH + Dihydroxyacetone phosphate + Hydrogen Ion => NAD + Glycerol 3-phosphate; enzyme: Glycerol-3-phosphate dehydrogenase [NAD(+)], cytoplasmic (Gpd1)
2. Isodocosanoyl-CoA + Glycerol 3-phosphate => Coenzyme A + LPA(i-22:0/0:0); enzyme: Glycerol-3-phosphate acyltransferase 1, mitochondrial (Gpam)
3. Transport: LPA(i-22:0/0:0) [Mitochondrial Outer Membrane] => LPA(i-22:0/0:0) [Endoplasmic Reticulum Membrane]
4. LPA(i-22:0/0:0) + Isodocosanoyl-CoA => Coenzyme A + PA(i-22:0/i-22:0); enzyme: 1-acyl-sn-glycerol-3-phosphate acyltransferase beta (Agpat2)
5. Water + PA(i-22:0/i-22:0) => DG(i-22:0/i-22:0/0:0) + Phosphate; enzyme: Phosphatidate phosphatase LPIN1 (Lpin1)
6. DG(i-22:0/i-22:0/0:0) + Isotridecanoyl-CoA => TG(i-22:0/i-22:0/i-13:0) + Coenzyme A; enzyme: Diacylglycerol O-acyltransferase 1 (Dgat1)

## Linked pathways
Glycolysis via Dihydroxyacetone phosphate

## References
PMID 8944226, PMID 3027100, PMID 3755721, PMID 3015943, PMID 11792863, PMID 11138012, PMID 16141072